SRR9220135.asm1 (Gibbons-Lab/2021_microbiome_course_data): NAD Metabolism
Organism: an organism or community that the file does not name
6 reactions and 7 genes.
The model file names no subsystems; reactions are grouped by the subsystem or pathway that their identifiers have in BiGG, VMH, KEGG or MetaCyc, so a group may be only a fragment of its pathway.

- Deamino-NAD+ + H2O -> AMP + 2 H+ + Nicotinate D-ribonucleotide in the cytosol. Deamino-NAD+ nucleotidohydrolase (EC 3.6.1.22, 3.6.1.9), encoded by k141_180_17.
- H2O + Nicotinate D-ribonucleotide -> Nicotinate D-ribonucleoside + Phosphate in the cytosol. 5'-nucleotidase (EC 3.1.3.-, 3.1.3.5), encoded by k141_212_3 or k141_72_90 or k141_7_46.
- ATP + Deamino-NAD+ + L-Glutamine + H2O -> AMP + L-Glutamate + H+ + NAD+ + Diphosphate in the cytosol. Nicotinate-mononucleotide adenylyltransferase (EC 6.3.5.1), encoded by k141_115_48.
- H2O + NMN -> Phosphate + N Ribosylnicotinamide in the cytosol. Nicotinamide ribonucleotide phosphohydrolase (EC 3.1.3.-, 3.1.3.5), encoded by k141_212_3 or k141_72_90 or k141_7_46.
- Phosphate + N Ribosylnicotinamide <-> H+ + Nicotinamide + Alpha-D-Ribose 1-phosphate in the cytosol. Purine nucleoside phosphorylase (EC 2.4.2.1), encoded by k141_160_28 or k141_284_4.
- H+ + Nicotinate + Alpha-D-Ribose 1-phosphate -> Nicotinate D-ribonucleoside + Phosphate in the cytosol. Nucleotide phosphatase (EC 2.4.2.1), encoded by k141_284_4.

Genes: k141_180_17, k141_115_48, k141_212_3, k141_72_90, k141_7_46, k141_284_4, k141_160_28